Lactobacillus paracasei subsp. paracasei Lpp123 (Tjmoutinho/Lactobacillus): Vitamin B6 metabolism
Organism: Lacticaseibacillus paracasei subsp. paracasei Lpp123
6 reactions and 5 genes.
The model file names no subsystems; reactions are grouped by the subsystem or pathway that their identifiers have in BiGG, VMH, KEGG or MetaCyc, so a group may be only a fragment of its pathway.

reaction | equation | compartment | EC | gene rule | PMID
rxn01331_c: D-erythrose 4-phosphate:NAD+ oxidoreductase | H2O + NAD + D-Erythrose4-phosphate → NADH + 2 H+ + 4-Phosphoerythronate | cytosol | 1.2.1.72 | 1256201_._3_._peg_._2063 or 1256201_._3_._peg_._2248 | -
rxn00124_c: ATP:pyridoxal 5'-phosphotransferase | ATP + Pyridoxal ⇌ ADP + Pyridoxal phosphate + H+ | cytosol | 2.7.1.35 | 1256201_._3_._peg_._622 or 1256201_._3_._peg_._398 | -
rxn03446_c: O-Phospho-4-hydroxy-L-threonine phospho-lyase (adding water) | H2O + 4-(Phosphonooxy)-threonine → Phosphate + 4-Hydroxy-L-threonine | cytosol | 4.2.3.1 | 1256201_._3_._peg_._399 | -
rxn01396_c: ATP:pyridoxine 5'-phosphotransferase | ATP + Pyridoxol ⇌ ADP + H+ + Pyridoxine phosphate | cytosol | 2.7.1.-, 2.7.1.35 | 1256201_._3_._peg_._622 or 1256201_._3_._peg_._398 | -
rxn01807_c: ATP:pyridoxal 5'-phosphotransferase | ATP + PM ⇌ ADP + H+ + Pyridoxamine phosphate | cytosol | 2.7.1.35 | 1256201_._3_._peg_._622 or 1256201_._3_._peg_._398 | -
rxn05144_c: Pyridoxal 5-phosphate synthase | L-Glutamine + Glyceraldehyde3-phosphate + D-Ribulose5-phosphate → 3 H2O + Phosphate + Pyridoxal phosphate + L-Glutamate + H+ | cytosol | - | - | -